AGORA2 Enterococcus faecium HF50204: Tyrosine metabolism
Organism: Enterococcus faecium HF50204
5 reactions and 8 genes.

- L-dopa + H+ -> CO2 + Dopamine in the cytosol. 3-Hydroxy-L-Tyrosine Carboxy-Lyase (EC 4.1.1.28), encoded by 1157484.3.577.peg or 1157484.3.644.peg. MetaNetX MNXR94896.
- NAD+ + Prephenate -> 3-(4-hydroxyphenyl)pyruvate + CO2 + NADH in the cytosol. prephenate dehydrogenase (EC 1.3.1.12), encoded by 1157484.3.1504_15.peg. MetaNetX MNXR4402.
- 2-Oxoglutarate + L-tyrosine <-> 3-(4-hydroxyphenyl)pyruvate + L-glutamate in the cytosol. Tyrosine Transaminase (EC 2.6.1.1, 2.6.1.5, 2.6.1.57, 2.6.1.9), encoded by 1157484.3.1113_21.peg or 1157484.3.2138_21.peg or 1157484.3.781_21.peg or 1157484.3.968_21.peg. KEGG R00734; MetaNetX MNXR105000.
- NADP+ + Prephenate -> 3-(4-hydroxyphenyl)pyruvate + CO2 + NADPH in the cytosol. PrephenateNADP+ oxidoreductase(decarboxylating) (EC 1.3.1.13), encoded by SSC_RS11430. MetaNetX MNXR4403.
- H+ + L-tyrosine -> CO2 + Tyramine in the cytosol. L-Tyrosine Carboxy-Lyase (EC 4.1.1.25, 4.1.1.28), encoded by 1157484.3.577.peg or 1157484.3.644.peg. KEGG R00736; MetaNetX MNXR104990.

Genes: 1157484.3.577.peg, 1157484.3.644.peg, 1157484.3.1504_15.peg, SSC_RS11430, 1157484.3.1113_21.peg, 1157484.3.2138_21.peg, 1157484.3.781_21.peg, 1157484.3.968_21.peg